Sphingolipid metabolism in Citrobacter koseri (strain ATCC BAA-895 / CDC 4225-83 / SGSC4696)
Subsystem of Path2Models BMID000000141505, a genome-scale metabolic model of Citrobacter koseri (strain ATCC BAA-895 / CDC 4225-83 / SGSC4696). It holds 2 reactions and 1 gene.
The model assigns no subsystems; reactions are grouped by the KEGG pathway of their KEGG reaction, so a group may be only a fragment of its pathway. Arrows are two-way because the pipeline did not curate directions.

- H(+) + UDP + lactosyl-N-acylsphingosine ⇌ beta-D-glucosyl-(1<->1)-ceramide + UDP-alpha-D-galactose in the intracellular. UDP-galactose:beta-D-glucosyl-(1<->1)-ceramide beta-1,4-galactosyltransferase (EC 2.4.1.274, 2.4.1.275), encoded by CKO_RS12015 [CKO_02825].
- H2O + lactosyl-N-acylsphingosine ⇌ beta-D-glucosyl-(1<->1)-ceramide + D-galactopyranose in the intracellular. R06099 (EC 3.2.1.23), encoded by CKO_RS12015 [CKO_02825].